A KEGG organism pathway
Organism: Neisseria meningitidis FAM18 (serogroup C) (Prokaryotes > Bacteria > Betaproteobacteria > Neisseria)
Genes are placed on KEGG's reference pathway by orthology. The organism may not use every step.

## Reactions
D-Mannose 6-phosphate <=> D-Mannose 1-phosphate (R01818, EC 5.4.2.8). Catalysed by phosphomannomutase / phosphoglucomutase: pgm (NMC0743).
D-Fructose 1,6-bisphosphate => D-Fructose 6-phosphate. D-Fructose 1,6-bisphosphate + H2O <=> D-Fructose 6-phosphate + Orthophosphate (R00762, EC 3.1.3.11). Catalysed by fructose-1,6-bisphosphatase I: fbp (NMC1022).
D-Fructose 1,6-bisphosphate <=> D-Glyceraldehyde 3-phosphate. D-Fructose 1,6-bisphosphate <=> Glycerone phosphate + D-Glyceraldehyde 3-phosphate (R01068, EC 4.1.2.13). Catalysed by fructose-bisphosphate aldolase, class II: fba (NMC0350).
D-Glyceraldehyde 3-phosphate <=> Glycerone phosphate (R01015, EC 5.3.1.1). Catalysed by triosephosphate isomerase (TIM): tpi (NMC0334).
D-Fructose 1-phosphate <=> Glycerone phosphate + D-Glyceraldehyde (R02568, EC 4.1.2.13). Catalysed by fructose-bisphosphate aldolase, class II: fba.
D-Mannose => D-Mannose 6-phosphate. Protein N(pi)-phospho-L-histidine + D-Mannose <=> Protein histidine + D-Mannose 6-phosphate (R02630, EC 2.7.1.191). Catalysed by mannose PTS system EIIA component: NMC2026.

This pathway is Fructose and mannose metabolism - Neisseria meningitidis FAM18 (serogroup C).
KEGG pathway nmc00051
Class: Metabolism > Carbohydrate metabolism
